iCre1355_hetero (FarukEfe/McMasterU-iGEM-2025-Modelling): Phenylalanine, tyrosine and tryptophan biosynthesis
Organism: Chlamydomonas reinhardtii
38 reactions and 32 genes.

1. L-Phenylalanine:2-oxoglutarate aminotransferase, mitochondria (POATm)
   Phenylpyruvate + L-Glutamate ⇌ L-Phenylalanine + 2-Oxoglutarate  (mitochondria)
   Genes: Cre16.g672385.t1.1 or Cre02.g097900.t1.2 or Cre09.g387726.t1.1 or Cre06.g257950.t1.2

2. tyrosine transaminase, mitochondria (TYRTAm)
   3-(4-Hydroxyphenyl)pyruvate + L-Glutamate ⇌ L-Tyrosine + 2-Oxoglutarate  (mitochondria)
   Genes: Cre16.g672385.t1.1 or Cre02.g097900.t1.2 or Cre09.g387726.t1.1 or Cre06.g257950.t1.2

3. phenylalanine---tRNA ligase (PHETLm)
   ATP + L-Phenylalanine + tRNA(Phe) → AMP + Diphosphate + L-Phenylalanyl-tRNA(Phe) + H+  (mitochondria)
   Genes: Cre02.g079600.t1.2 or Cre09.g389430.t1.1 or Cre13.g603900.t1.2

4. tyrosine transaminase (TYRTA), EC 2.6.1.1, 2.6.1.5, 2.6.1.57
   3-(4-Hydroxyphenyl)pyruvate + L-Glutamate ⇌ L-Tyrosine + 2-Oxoglutarate  (cytosol)
   Genes: Cre16.g672385.t1.1 or Cre02.g097900.t1.2 or Cre09.g387726.t1.1

5. L-Phenylalanine:2-oxoglutarate aminotransferase (POAT)
   Phenylpyruvate + L-Glutamate ⇌ L-Phenylalanine + 2-Oxoglutarate  (cytosol)
   Genes: Cre16.g672385.t1.1 or Cre02.g097900.t1.2 or Cre09.g387726.t1.1 or Cre02.g147302.t1.1

6. phenylalanine---tRNA ligase (PHETL)
   ATP + L-Phenylalanine + tRNA(Phe) → AMP + Diphosphate + L-Phenylalanyl-tRNA(Phe) + H+  (cytosol)
   Genes: Cre09.g389430.t1.1 or Cre13.g603900.t1.2

7. Phenylalanine-tRNA aminoacylhydrolase (PHETAH)
   L-Phenylalanyl-tRNA(Phe) + H2O → L-Phenylalanine + tRNA(Phe)  (cytosol)
   Genes: Cre17.g747297.t1.1 or Cre02.g076600.t1.2

8. tyrosine---tRNA ligase (TYRTL)
   ATP + L-Tyrosine + tRNA(Tyr) → AMP + Diphosphate + L-Tyrosyl-tRNA(Tyr) + H+  (cytosol)
   Genes: Cre03.g145727.t1.1 or Cre13.g606050.t1.2

9. tyrosine-tRNA aminoacylhydrolase (TYRTAAH)
   L-Tyrosyl-tRNA(Tyr) + H2O → L-Tyrosine + tRNA(Tyr)  (cytosol)
   Genes: Cre17.g747297.t1.1 or Cre02.g076600.t1.2

10. 3-deoxy-7-phosphoheptulonate synthase (DPHS), EC 2.5.1.54
   Phosphoenolpyruvate + D-Erythrose 4-phosphate + H2O → 2-Dehydro-3-deoxy-D-arabino-heptonate 7-phosphate + Phosphate  (chloroplast)
   Genes: Cre17.g726750.t1.2

11. 3-dehydroquinate synthase (DHQS), EC 4.2.3.4
   2-Dehydro-3-deoxy-D-arabino-heptonate 7-phosphate → 3-Dehydroquinate + Phosphate  (chloroplast)
   Genes: Cre08.g368950.t1.2

12. 3-deydroquinate dehydratase (DQDH), EC 4.2.1.10
   3-Dehydroquinate ⇌ 3-Dehydroshikimate + H2O  (chloroplast)
   Genes: Cre08.g380201.t1.1

13. Shikimate dehydrogenase (SKDH), EC 1.1.1.25, 1.1.1.282
   3-Dehydroshikimate + NADPH + H+ ⇌ Shikimate + NADP+  (chloroplast)
   Genes: Cre08.g380201.t1.1

14. Shikimate kinase (SKK), EC 2.7.1.71
   ATP + Shikimate → ADP + Shikimate 5-phosphate + H+  (chloroplast)
   Genes: Cre10.g436350.t1.1 or Cre16.g659850.t1.2

15. 3-phosphoshikimate 1-carboxyvinyltransferase (PSCIT), EC 2.5.1.19
   Phosphoenolpyruvate + Shikimate 5-phosphate ⇌ Phosphate + 5-O-(1-Carboxyvinyl)-3-phosphoshikimate  (chloroplast)
   Genes: Cre03.g181300.t1.2

16. Chorismate synthase (CHRS), EC 4.2.3.5
   5-O-(1-Carboxyvinyl)-3-phosphoshikimate → chorismate + Phosphate  (chloroplast)
   Genes: Cre03.g145747.t1.1

17. Chorismate mutase (CHRM), EC 5.4.99.5
   chorismate ⇌ Prephenate  (chloroplast)
   Genes: Cre03.g155200.t1.1

18. Prephenate:NAD+ oxidoreductase(decarboxylating) (PPOR)
   Prephenate + NAD+ → 3-(4-Hydroxyphenyl)pyruvate + CO2 + NADH  (chloroplast)

19. tyrosine transaminase, chloroplast (TYRTAh), EC 2.6.1.1, 2.6.1.5, 2.6.1.57
   3-(4-Hydroxyphenyl)pyruvate + L-Glutamate ⇌ L-Tyrosine + 2-Oxoglutarate  (chloroplast)
   Genes: Cre16.g672385.t1.1 or Cre02.g097900.t1.2 or Cre09.g387726.t1.1

20. L-Phenylalanine:2-oxoglutarate aminotransferase, chloroplast (POATh), EC 2.6.1.1, 2.6.1.5, 2.6.1.57
   Phenylpyruvate + L-Glutamate ⇌ L-Phenylalanine + 2-Oxoglutarate  (chloroplast)
   Genes: Cre16.g672385.t1.1 or Cre02.g097900.t1.2 or Cre09.g387726.t1.1 or Cre02.g147302.t1.1

21. L-arogenate:2-oxoglutarate aminotransferase (AROATh)
   Prephenate + L-Glutamate → L-Arogenate + 2-Oxoglutarate + H+  (chloroplast)
   Genes: Cre02.g147302.t1.1

22. L-arogenate:NADP+ oxidoreductase (AROORh)
   L-Arogenate + NADP+ + H+ → L-Tyrosine + CO2 + NADPH  (chloroplast)
   Genes: Cre06.g278350.t1.1

23. L-arogenate hydro-lyase (decarboxylating; L-phenylalanine-forming) (AROHLh)
   L-Arogenate + 2 H+ → L-Phenylalanine + H2O + CO2  (chloroplast)
   Genes: Cre06.g261800.t1.2

24. L-arogenate:2-oxaloacetate aminotransferase (AROAT2h)
   Prephenate + L-Aspartate → L-Arogenate + Oxaloacetate + H+  (chloroplast)
   Genes: Cre02.g147302.t1.1

25. Anthrnailate synthase (ATNS), EC 4.1.3.27
   chorismate + L-Glutamine → Anthranilate + Pyruvate + L-Glutamate + H+  (chloroplast)
   Genes: (Cre03.g181400.t1.1 or Cre06.g306601.t1.1) and Cre14.g620300.t1.2

26. N-(5-Phospho-D-ribosyl)anthranilate:pyrophosphate phosphoribosyl-transferase (ANTPPT), EC 2.4.2.18
   Anthranilate + 5-Phospho-alpha-D-ribose 1-diphosphate → N-(5-Phospho-D-ribosyl)anthranilate + Diphosphate + H+  (chloroplast)
   Genes: Cre10.g429150.t1.2

27. phosphoribosylanthranilate isomerase (PRAI), EC 5.3.1.24
   N-(5-Phospho-D-ribosyl)anthranilate ⇌ 1-(2-Carboxyphenylamino)-1-deoxy-D-ribulose 5-phosphate  (chloroplast)
   Genes: Cre12.g519000.t1.1

28. indole-3-glycerol-phosphate synthase (IGPS), EC 4.1.1.48
   1-(2-Carboxyphenylamino)-1-deoxy-D-ribulose 5-phosphate + H+ → C'-(3-Indolyl)-glycerol 3-phosphate + CO2 + H2O  (chloroplast)
   Genes: Cre13.g602350.t1.2

29. D-glyceraldehyde-3-phosphate lyase (G3PL), EC 4.1.2.8, 4.2.1.20
   C'-(3-Indolyl)-glycerol 3-phosphate → Indole + D-glyceraldehyde 3-phosphate  (chloroplast)
   Genes: Cre12.g528700.t1.2 and Cre03.g161400.t1.2

30. L-serine hydro-lyase (adding indole; L-tryptophan-forming), chloroplast (TRPS2h), EC 4.2.1.122, 4.2.1.20
   L-Serine + Indole → L-Tryptophan + H2O  (chloroplast)
   Genes: Cre12.g528700.t1.2 and Cre03.g161400.t1.2

31. L-serine hydrolyase (SERH), EC 4.2.1.20
   L-Serine + C'-(3-Indolyl)-glycerol 3-phosphate → L-Tryptophan + D-glyceraldehyde 3-phosphate + H2O  (chloroplast)
   Genes: Cre12.g528700.t1.2 and Cre03.g161400.t1.2

32. Anthranilate synthase, ammonia (ATNS_nh4), EC 4.1.3.27
   chorismate + Ammonium → Anthranilate + Pyruvate + H2O + H+  (chloroplast)
   Genes: (Cre03.g181400.t1.1 or Cre06.g306601.t1.1) and Cre14.g620300.t1.2

33. Prephenate dehydratase (PPDH)
   Prephenate + H+ → Phenylpyruvate + H2O + CO2  (cytosol)
   Genes: Cre06.g261800.t1.2

34. L-arogenate:2-oxoglutarate aminotransferase (AROAT)
   Prephenate + L-Glutamate → L-Arogenate + 2-Oxoglutarate + H+  (cytosol)
   Genes: Cre02.g147302.t1.1

35. L-arogenate hydro-lyase (decarboxylating; L-phenylalanine-forming) (AROHL)
   L-Arogenate + 2 H+ → L-Phenylalanine + H2O + CO2  (cytosol)
   Genes: Cre06.g261800.t1.2

36. L-arogenate:2-oxaloacetate aminotransferase (AROAT2)
   Prephenate + L-Aspartate → L-Arogenate + Oxaloacetate + H+  (cytosol)
   Genes: Cre02.g147302.t1.1

37. tryptophan---tRNA ligase (TRPTL)
   ATP + L-Tryptophan + tRNA(Trp) → AMP + Diphosphate + L-Tryptophanyl-tRNA(Trp) + H+  (cytosol)
   Genes: Cre12.g522350.t1.2 or Cre05.g238322.t1.1

38. tryptophan-tRNA aminoacylhydrolase (TRPTAH)
   L-Tryptophanyl-tRNA(Trp) + H2O → L-Tryptophan + tRNA(Trp)  (cytosol)
   Genes: Cre17.g747297.t1.1 or Cre02.g076600.t1.2

Genes: Cre03.g155200.t1.1, Cre08.g380201.t1.1, Cre16.g672385.t1.1, Cre02.g097900.t1.2, Cre09.g387726.t1.1, Cre02.g147302.t1.1, Cre06.g257950.t1.2, Cre12.g519000.t1.1, Cre03.g181300.t1.2, Cre10.g429150.t1.2, Cre03.g181400.t1.1, Cre06.g306601.t1.1, Cre14.g620300.t1.2, Cre03.g145747.t1.1, Cre08.g368950.t1.2, Cre17.g726750.t1.2, Cre12.g528700.t1.2, Cre03.g161400.t1.2, Cre13.g602350.t1.2, Cre02.g079600.t1.2, Cre09.g389430.t1.1, Cre13.g603900.t1.2, Cre06.g261800.t1.2, Cre10.g436350.t1.1, Cre16.g659850.t1.2, Cre12.g522350.t1.2, Cre05.g238322.t1.1, Cre03.g145727.t1.1, Cre13.g606050.t1.2, Cre06.g278350.t1.1, Cre17.g747297.t1.1, Cre02.g076600.t1.2